KBase model GCF_000178955.2: Exchange and demand reactions
Organism: Granulicella mallensis MP5ACTX8
73 reactions.

Boundary reactions, extracellular space, leaves the system: Arsenate; Gly-Gln; Butyro-betaine; CO2; L-Proline; L-Arginine; Gly-Tyr; Gly-Phe; ARSENOBETAINE; Galactose; Ornithine; ala-L-asp-L; BET; Gly-Cys; Thiamin; ala-L-glu-L; Nitrate; Gly-Leu; Cytosine; Hg2+; gly-glu-L; met-L-ala-L; gly-asn-L; Glucuronate; Nitrite; Ubiquinone-8; HYXN; Ala-His; L-Rhamnose; Uracil; Xylose; Gly-Met; D-Galactonate; Cys-Gly; Ubiquinol-8; ala-L-Thr-L; crotonobetaine; BIOT; Ala-Gln; Cd2+; Arsenite; D-Galacturonate; L-alanylglycine; Ala-Leu; Glycerol; gly-pro-L; L-Glutamate; gly-asp-L; PPi; L-Arabinose; Pb; PAN; Allantoin.
Boundary reactions, extracellular space, both ways: Co2+; Mg; Zn2+; Mn2+; Cl-; fe3; D-Glucose; NH3; Na+; Phosphate; Ca2+; K+; O2; H+; H2O; Cu2+; Sulfate.
Boundary reactions, cytosol, leaves the system: glycogen(n-1); S-Adenosyl-4-methylthio-2-oxobutanoate; Biomass.